Pyruvate metabolism in Saccharomyces cerevisiae S288C
Subsystem of iND750 (opencobra/m_model_collection), a genome-scale metabolic model of Saccharomyces cerevisiae S288C. It holds 16 reactions and 23 genes.
The model file names no subsystems; reactions are grouped by the subsystem or pathway that their identifiers have in BiGG, VMH, KEGG or MetaCyc, so a group may be only a fragment of its pathway.

- Acetate + H+ + Coenzyme A -> H2O + Acetyl-CoA in the cytosol. acetyl-CoA hydrolase (EC 3.1.2.1), encoded by ACH1.
- Acetate + ATP + Coenzyme A -> Diphosphate + Acetyl-CoA + AMP in the cytosol. acetyl-CoA synthetase (EC 6.2.1.1), encoded by ACS2.
- Acetate + Coenzyme A + ATP -> Acetyl-CoA + Diphosphate + AMP in the peroxisome. acetyl-CoA synthetase (EC 6.2.1.1), encoded by ACS1.
- 2-Oxoglutarate + L-Alanine <-> Pyruvate + L-Glutamate in the mitochondria. L-alanine transaminase, mitochondrial (EC 2.6.1.2), encoded by ALT1.
- Ethanol + Nicotinamide adenine dinucleotide <-> H+ + Nicotinamide adenine dinucleotide - reduced + Acetaldehyde in the cytosol. alcohol dehydrogenase (ethanol) (EC 1.1.1.1, 1.1.1.71), encoded by SFA1 or ADH5 or ADH2 or ADH1 or ADH4.
- Acetaldehyde + Nicotinamide adenine dinucleotide phosphate + H2O -> Nicotinamide adenine dinucleotide phosphate - reduced + 2 H+ + Acetate in the mitochondria. aldehyde dehydrogenase (acetylaldehyde, NADP), mitochondrial (EC 1.2.1.-, 1.2.1.4, 1.2.1.5), encoded by ALD4.
- Coenzyme A + ATP + Acetate -> AMP + Diphosphate + Acetyl-CoA in the mitochondria. acetyl-CoA synthetase (EC 6.2.1.1), encoded by ACS1.
- 2-Oxoglutarate + H2O + Acetyl-CoA -> Coenzyme A + 2-Hydroxybutane-1,2,4-tricarboxylate + H+ in the mitochondria. homocitrate synthase, no gene assigned.
- Nicotinamide adenine dinucleotide + Dihydrolipoamide <-> Nicotinamide adenine dinucleotide - reduced + H+ + Lipoamide in the mitochondria. glycine-cleavage complex (lipoamide), mitochondrial (EC 1.8.1, 1.8.1.4), encoded by GCV2 and GCV1 and LPD1 and GCV3.
- (R)-S-Lactoylglutathione + H2O -> D-Lactate + Reduced glutathione + H+ in the mitochondria. hydroxyacylglutathione hydrolase, mitochondrial (EC 3.1.2.6), encoded by GLO4.
- 2 Ferricytochrome c + D-Lactate -> 2 Ferrocytochrome c + Pyruvate in the mitochondria. D-lactate dehydrogenase, mitochondrial, encoded by DLD1.
- H2O + Acetyl-CoA + 2-Oxoglutarate -> Coenzyme A + H+ + 2-Hydroxybutane-1,2,4-tricarboxylate in the nucleus. homocitrate synthase, encoded by LYS20 or LYS21.
- Nicotinamide adenine dinucleotide + L-Lactaldehyde + H2O <-> Nicotinamide adenine dinucleotide - reduced + L-Lactate + 2 H+ in the mitochondria. lactaldehyde dehydrogenase, mitochondrial (EC 1.2.1.22), encoded by ALD5.
- Nicotinamide adenine dinucleotide + L-Malate -> Nicotinamide adenine dinucleotide - reduced + Pyruvate + CO2 in the mitochondria. malic enzyme (NAD), mitochondrial (EC 1.1.1.38, 1.1.1.39), encoded by MAE1.
- Nicotinamide adenine dinucleotide phosphate + L-Malate -> Nicotinamide adenine dinucleotide phosphate - reduced + Pyruvate + CO2 in the mitochondria. malic enzyme (NADP), mitochondrial (EC 1.1.1.40), encoded by MAE1.
- Pyruvate + H+ -> CO2 + Acetaldehyde in the cytosol. pyruvate decarboxylase (EC 4.1.1.1), encoded by PDC5 or PDC6 or PDC1.

Genes: ACH1, ACS2, ACS1, ALT1, SFA1, ADH5, ADH2, ADH1, ADH4, ALD4, DLD1, GCV2, GCV1, LPD1, GCV3, GLO4, LYS20, LYS21, ALD5, MAE1, PDC5, PDC6, PDC1